2420313.3 (emmamglass/PATHGENN), a genome-scale metabolic model of Enterococcus sp. FDAARGOS_553: subsystems with one or two reactions
The model file names no subsystems; reactions are grouped by the subsystem or pathway that their identifiers have in BiGG, VMH, KEGG or MetaCyc, so a group may be only a fragment of its pathway.
Gene identifiers with a prefix, such as ega:AL523_11975, appear to be sequence matches in KEGG and can belong to other species.

pyruvate fermentation to acetate and lactate I
- CoA + Pyruvate + NAD <=> Acetyl-CoA + NADH + CO2 in the cytosol. Pyruvate Dehydrogenase (EC 1.2.1.-, 1.2.1.M10, 1.2.4.1), encoded by ega:AL523_11975 or ecas:ECBG_02158 or ecas:ECBG_02161 or ecas:ECBG_02159.

Butirosin and neomycin biosynthesis
- FMNH2 + NAD <=> FMN + NADH + H+ in the cytosol. FMNH2:NAD+ oxidoreductase (EC 1.5.1.-, 1.5.1.29, 1.5.1.39), encoded by ega:AL523_06375 or lje:BUE77_07795 or ljf:FI9785_1677.
- NADPH + FMN + H+ <=> NADP + FMNH2 in the cytosol. FMN reductase (EC 1.5.1.-, 1.5.1.29, 1.5.1.38), encoded by ega:AL523_06375 or ega:AL523_16695.

Synthesis and degradation of ketone bodies
- Acetoacetyl-CoA + H2O + Acetyl-CoA => HMG-CoA + CoA + H+ in the cytosol. Hydroxymethylglutaryl Coa Synthase, Mitochondrial (EC 2.3.3.10, 4.1.3.5), encoded by ecas:ECBG_01794.

citrate lyase activation
- Dephospho-CoA + ATP <=> 2'-(5''-triphosphoribosyl)-3'-dephospho-CoA + Adenine in the cytosol. Atp:3'-Dephospho-Coa 5-Triphosphoribosyltransferase (EC 2.4.2.52, 2.7.8.25), encoded by auh:AWM75_07060 or vpi:BW732_10105 or ecas:ECBG_00932 or lor:AYI71_14155.

superpathway of seleno-compound metabolism
- Selenide + O-Acetyl-L-serine <=> Selenocysteine + Acetate in the cytosol. O3-Acetyl-L-serine acetate-lyase (adding hydrogen sulfide) (EC 2.5.1.47), encoded by pfla:Pflav_073950 or csr:Cspa_c17650 or bph:Bphy_7479 or ega:AL523_13295 or ess:ATZ33_12025.

beta-alanine biosynthesis II
- ATP + CoA + Propionate => PPi + AMP + H+ + Propionyl-CoA in the cytosol. Propionate--Coa Ligase (EC 6.2.1.1, 6.2.1.17), encoded by mrb:Mrub_1301 or llm:llmg_0627.

Ether lipid metabolism
- Plasmenylethanolamine + H2O <=> Aminoethanol + 2-Acyl-1-(1-alkenyl)-sn-glycero-3-phosphate + H+ in the cytosol. R07385 (EC 3.1.4.4), encoded by dwd:DSCW_55880.

molybdenum cofactor biosynthesis
- Molybdopterin + ATP <=> 5'-O-{[({[(5aR,8R,9aR)-2-amino-4-oxo-6-sulfanyl-7-sulfido-3,5,5a,8,9a,10-hexahydro-4H-pyrano[3,2-g]pteridin-8-yl]methoxy}phosphinato)oxy]phosphinato}adenosine + PPi in the cytosol. ATP:molybdopterin adenylyltransferase (EC 2.7.7.75), encoded by rpne:NCTC8284_03738.
- Molybdate + H+ + 5'-O-{[({[(5aR,8R,9aR)-2-amino-4-oxo-6-sulfanyl-7-sulfido-3,5,5a,8,9a,10-hexahydro-4H-pyrano[3,2-g]pteridin-8-yl]methoxy}phosphinato)oxy]phosphinato}adenosine <=> Mo-molybdopterin + H2O + AMP in the cytosol. Adenylyl-Molybdopterin:Molybdate Molybdate Transferase (Amp-Forming) (EC 2.10.1.1), encoded by iva:Isova_2221 or aai:AARI_04680 or lxl:KDY119_02433.

Carbon fixation pathways in prokaryotes
- NADP + Propionyl-CoA <=> Acrylyl-CoA + NADPH + H+ in the cytosol. Propanoyl-Coa:Nadp+ 2-Oxidoreductase, Nucleus (EC 1.3.1.-, 1.3.1.84), encoded by ecas:ECBG_02690.

D-Arginine and D-ornithine metabolism
- D-Arginine + 2-Oxo acid <=> 2-Oxo-5-guanidinopentanoate + D-Amino acid in the cytosol. D-Arginine:2-oxoglutarate aminotransferase (EC 2.6.1.21), encoded by ecas:ECBG_01093.
- D-Ornithine + 2-Oxo acid <=> 2-Oxo-5-aminovalerate + D-Amino acid in the cytosol. D-Ornithine:2-oxoglutarate aminotransferase (EC 2.6.1.21), encoded by ecas:ECBG_01093.

Lysine degradation
- D-Lysine + 2-Oxo acid <=> 2-Oxo-6-aminocaproate + D-Amino acid in the cytosol. D-Lysine:2-oxocarboxylate aminotransferase (EC 2.6.1.21), encoded by ecas:ECBG_01093.
- N6-Hydroxy-L-lysine + Acetyl-CoA => N6-Acetyl-N6-hydroxylysine + CoA in the cytosol. Acetyl-CoA:N6-hydroxy-L-lysine 6-acetyltransferase (EC 2.3.1.102), encoded by hrr:HZS55_05375.

Styrene degradation
- 3-Vinylcatechol + O2 => 2-Hydroxy-6-oxoocta-2,4,7-trienoate + H+ in the cytosol. rxn03704 (EC 1.13.11.2), encoded by ecas:ECBG_01523 or ecas:ECBG_02114.
- Acrylamide + H2O => Acrylate + NH3 in the cytosol. Acrylamidase (EC 3.5.1.4), encoded by fbt:D770_25305 or vei:Veis_0353 or lagg:B0E33_10030 or ecas:ECBG_02729.

Phosphonate and phosphinate metabolism
- Demethylphosphinothricin + Acetyl-CoA <=> N-Adpt + CoA + H+ in the cytosol. acetyl-CoA:demethylphosphinothricin N-acetyltransferase (EC 2.3.1.-, 2.3.1.183), encoded by ag:CAA35093.

Penicillin and cephalosporin biosynthesis
- Cephalosporin C + H2O <=> Deacetylcephalosporin C + Acetate + H+ in the cytosol. Cephalosporin-C acetylhdrolase (EC 3.1.1.41), encoded by ecas:ECBG_01651 or ega:AL523_06855 or plut:EI981_22770.

Caprolactam degradation
- 2-Oxepanone + H2O => 6-Hydroxyhexanoate + H+ in the cytosol. epsilon-Caprolactone lactonohydrolase (EC 3.1.1.-, 3.1.1.17), encoded by cwo:Cwoe_3607.
- N-Cyclohexylformamide + H+ <=> Cyclohexyl isocyanide + H2O in the cytosol. N-cyclohexylformamide hydro-lyase (EC 4.2.1.103), encoded by brk:CWS35_00885 or pvo:PVOR_00920.

N-Glycan biosynthesis
- Dolichyl phosphate + H+ + GDP-mannose <=> Dolichyl phosphate D-mannose + GDP in the cytosol. GDPmannose:dolichyl-phosphate O-beta-D-mannosyltransferase (EC 2.4.1.83), encoded by mag:amb1082.

C5-Branched dibasic acid metabolism
- Itaconate + ATP + CoA <=> Itaconyl-CoA + ADP + Phosphate in the cytosol. Itaconate--CoA ligase (ADP-forming) (EC 6.2.1.5), encoded by asc:ASAC_1072.

Steroid hormone biosynthesis
- Estrone 3-sulfate + H2O => Estrone + Sulfate + H+ in the cytosol. Estrone 3-sulfate sulfohydrolase (EC 3.1.6.1, 3.1.6.2), encoded by cmag:CBW24_06020 or vir:X953_15095.

Sulfur metabolism
- H2O + 3-phosphoadenylylsulfate => Phosphate + APS in the cytosol. 3'-Phospho-5'-Adenylyl Sulfate 3'-Phosphohydrolase (EC 3.1.3.7), encoded by lpx:ASU28_05625 or apoc:APORC_0278 or ega:AL523_01690.
- Alkanesulfonate + O2 + FMNH2 <=> H2O + FMN + Sulfite + RCHO in the cytosol. alkanesulfonate, reduced-FMN:oxygen oxidoreductase (EC 1.14.14.5), encoded by pam:PANA_1376.

superpathway of (Kdo)2-lipid A biosynthesis
- D-Ribulose5-phosphate <=> D-Arabinose5-phosphate in the cytosol. D-Arabinose-5-Phosphate Aldose-Ketose-Isomerase (EC 5.3.1.13), encoded by egv:EGCR1_15055 or eav:EH197_22770.

glycerol degradation V
- Glycerone + Phosphoenolpyruvate => Pyruvate + Glycerone-phosphate in the cytosol. Phosphoenolpyruvate:glycerone phosphotransferase (EC 2.7.1.121), encoded by ega:AL523_02230 or oan:Oant_4071 or cai:Caci_1098 or ega:AL523_02235 or ega:AL523_02225.

Aminoacyl-tRNA biosynthesis
- Glu-tRNA(Gln) + H2O + ATP + L-Glutamine <=> Gln-tRNA(Gln) + ADP + Phosphate + L-Glutamate + H+ in the cytosol. Glu-Trna(Gln):L-Glutamine Amido-Ligase(Adp-Forming) (EC 6.3.5.7), encoded by ecas:ECBG_00847 or ecas:ECBG_00849 or csh:Closa_3353 or ega:AL523_14260 or era:ERE_19120 or ert:EUR_22340.
- Asn-tRNA(Asn) + ADP + Phosphate + L-Glutamate + 2 H+ <=> Asp-tRNA(Asn) + H2O + ATP + L-Glutamine in the cytosol. Asp-tRNA(Asn):L-glutamine amido-ligase (ADP-forming) (EC 6.3.5.6), encoded by ecas:ECBG_00847 or ecas:ECBG_00849 or csh:Closa_3353 or ega:AL523_14260 or era:ERE_19120 or ert:EUR_22340.

vancomycin resistance I
- ATP + D-Alanine + D-Lactate <=> (2R)-2-(D-Alanyloxy)propanoic acid + ADP + Phosphate in the cytosol. D-Alanine:(R)-Lactate Ligase (Adp-Forming) (EC 6.1.2.1), encoded by kfl:Kfla_3620.

trehalose degradation I (low osmolarity)
- H2O + Trehalose 6-phosphate <=> beta-D-Glucose + beta-D-Glucose 6-phosphate in the cytosol. R06113 (EC 3.2.1.122, 3.2.1.93), encoded by lwi:UE46_07375 or ega:AL523_11620.

Cyanoamino acid metabolism
- H2O + (R)-Prunasin <=> Mandelonitrile + ALPHA-D-GLUCOSE in the cytosol. (R)-Prunasin beta-D-glucohydrolase (EC 3.2.1.118), encoded by ecas:ECBG_02445 or noa:BKM31_32915 or ecas:ECBG_01478.
- (R)-Prunasin + ALPHA-D-GLUCOSE <=> (R)-Amygdalin + H2O in the cytosol. amygdalin beta-glucosidase (EC 3.2.1.117), encoded by ecas:ECBG_02445 or noa:BKM31_32915 or ecas:ECBG_01478.

Phenylpropanoid biosynthesis
- beta-D-Glucosyl-2-coumarinate + H2O <=> 2-Coumarinate + beta-D-Glucose in the cytosol. Beta-D-Glucosyl-2-Coumarinate Glucohydrolase (EC 3.2.1.21), encoded by ecas:ECBG_02445 or noa:BKM31_32915 or ecas:ECBG_01478.
- 5-Hydroxyferuloyl-CoA + S-Adenosyl-L-methionine <=> Sinapoyl-CoA + S-Adenosyl-homocysteine + H+ in the cytosol. S-Adenosyl-L-Methionine:Caffeoyl-Coa 3-O-Methyltransferase (EC 2.1.1.104), encoded by mhd:Marky_1547.

Biosynthesis of ansamycins
- Aminofructose 6-phosphate + ribose-5-phosphate <=> Iminoerythrose 4-phosphate + Sedoheptulose7-phosphate in the cytosol. 1-deoxy-1-imino-D-erythrose 4-phosphate synthase (EC 2.2.1.1), encoded by apv:Apar_0129 or ega:AL523_13285.

lactose degradation II
- 3-Ketolactose + H2O <=> 3-Keto-beta-D-galactose + beta-D-Glucose in the cytosol. 3-Ketolactose Hydrolase (EC 3.2.1.23), encoded by grc:GI584_08315 or lrs:PX52LOC_03356 or tsc:TSC_c19250 or pmw:B2K_29645 or ecas:ECBG_00299 or alus:STSP2_02529.

Lipoic acid metabolism
- (R)-Lipoic acid + ATP => PPi + Lipoyl-AMP in the cytosol. ATP:lipoate adenylyltransferase (EC 2.7.7.63), encoded by pbor:BSF38_04413 or ega:AL523_11495 or ega:AL523_14805.
- Lipoyl-AMP + Apoprotein <=> Protein N6-(lipoyl)lysine + AMP + 2 H+ in the cytosol. rxn07585 (EC 2.7.7.63), encoded by pbor:BSF38_04413 or ega:AL523_11495 or ega:AL523_14805.

Biosynthesis of unsaturated fatty acids
- 3-Oxostearoyl-CoA + NADPH + H+ <=> 3-Hydroxystearoyl-CoA + NADP in the cytosol. rxn07573 (EC 1.1.1.-), encoded by rtr:RTCIAT899_CH11170 or ecas:ECBG_00762 or pnl:PNK_2381 or ehr:EHR_10285.

cyanate degradation
- H+ + H2CO3 <=> H2O + CO2 in the cytosol. Carbonic acid hydro-lyase (EC 4.2.1.1), encoded by alg:AQULUS_11450 or ecas:ECBG_00985 or ase:ACPL_6843.

Naphthalene degradation
- (2-Naphthyl)methanol + NAD <=> 2-Naphthaldehyde + NADH + H+ in the cytosol. Alcohol:Nad+ Oxidoreductase (EC 1.1.1.1), encoded by efi:OG1RF_10106 or ecas:ECBG_01601 or ecas:ECBG_00351 or reh:H16_B1699.
- 1-Naphthalenemethanol + NAD <=> 1-Naphthaldehyde + NADH + H+ in the cytosol. 1-Hydroxymethylnaphthalene:Nad+ Oxidoreductase (EC 1.1.1.1), encoded by efi:OG1RF_10106 or ecas:ECBG_01601 or ecas:ECBG_00351 or reh:H16_B1699.

Fatty Acid Degradation
- 1-Alcohol + NAD <=> RCHO + NADH + H+ in the cytosol. primary_alcohol:NAD+ oxidoreductase (EC 1.1.1.1, 1.1.1.71), encoded by efi:OG1RF_10106 or ecas:ECBG_01601 or ecas:ECBG_00351 or reh:H16_B1699.
- H2O + Crotonyl-CoA <=> (S)-3-Hydroxybutyryl-CoA in the cytosol. Probable Enoyl-Coa Hydratase/Isomerase (EC 4.2.1.-, 4.2.1.17, 4.2.1.55), encoded by dex:HWD60_13890.

Retinol metabolism
- Retinol + NAD <=> Retinal + NADH + H+ in the cytosol. Retinol Dehydrogenase (EC 1.1.1.1, 1.1.1.105), encoded by efi:OG1RF_10106 or ecas:ECBG_00351 or reh:H16_B1699 or dwd:DSCW_16050.

Glycosphingolipid biosynthesis - ganglio series
- GM2 + H2O <=> N-Acetyl-beta-D-galactosamine + GM3 in the cytosol. N-Acetyl-D-galactosaminyl-(N-acetylneuraminyl)-D-galactosyl-D- glucosylceramide N-acetylhexosaminohydrolase (EC 3.2.1.52), encoded by ega:AL523_02435 or efa:EF0114 or ecas:ECBG_02433.

Isoflavonoid biosynthesis
- Vestitone + NADP <=> 2'-Hydroformononetin + NADPH + 2 H+ in the cytosol. 2',7-dihydroxy-4',5'-methylenedioxyisoflavone reductase (EC 1.3.1.45), encoded by pmar:B0X71_13215.

enterobacterial common antigen biosynthesis
- UDP-N-acetylglucosamine + Undecaprenylphosphate <=> Undecaprenyl diphospho N-acetyl-glucosamine + UMP in the cytosol. Udp-N-Acetyl-D-Glucosamine:Undecaprenyl-Phosphate N-Acetyl-D-Glucosamine Phosphotransferase (EC 2.7.8.33), encoded by ecas:ECBG_02860.

beta-Alanine metabolism
- 3-Hydroxypropanoyl-CoA <=> H2O + Acrylyl-CoA in the cytosol. 3-Hydroxypropionyl-CoA hydro-lyase (EC 4.2.1.116, 4.2.1.17), encoded by dex:HWD60_13890.
- L-Aspartate + H+ => beta-Alanine + CO2 in the cytosol. L-Aspartate 1-Carboxy-Lyase (Beta-Alanine-Forming) (EC 4.1.1.11, 4.1.1.15), encoded by eav:EH197_09650.

unsaturated, even numbered fatty acid beta-oxidation
- 3-Hydroxybutanoyl-CoA <=> H2O + Crotonyl-CoA in the cytosol. Atech2 (EC 4.2.1.119, 4.2.1.17, 4.2.1.55), encoded by dex:HWD60_13890.

superpathway of cytosolic glycolysis (plants), pyruvate dehydrogenase and TCA cycle
- NAD + CoA + 2-Oxoglutarate <=> NADH + CO2 + Succinyl-CoA in the cytosol. 2-Oxoglutarate dehydrogenase complex (EC 1.2.1.M9, 1.2.4.2, 1.8.1.4), encoded by ecas:ECBG_02161.

nylon-6 oligomer degradation
- N-(6-Aminohexanoyl)-6-aminohexanoate + H2O <=> 2 Epsilcapramine in the cytosol. N-(6-Aminohexanoyl)-6-aminohexanoate amidohydrolase (EC 3.5.1.46), encoded by ag:BAA05087.

Biosynthesis of vancomycin group antibiotics
- (S)-4-Hydroxymandelate + FMN <=> 4-Hydroxybenzoylformate + FMNH2 in the cytosol. rxn04482, encoded by mrm:A7982_09601.

Arachidonic acid metabolism
- 15(S)-HPETE + 2 GSH => 15(S)-HETE + H2O + Oxidized glutathione in the cytosol. Glutathione: 15-HPETE oxidoreductase (EC 1.11.1.9), encoded by ega:AL523_14965.
- 5(S)-HPETE + 2 GSH => 5-HETE + H2O + Oxidized glutathione in the cytosol. Glutathione: 5-HPETE oxidoreductase (EC 1.11.1.9), encoded by ega:AL523_14965.

Carotenoid biosynthesis
- Presqualene diphosphate => PPi + H+ + Dehydrosqualene in the cytosol. Presqualene-Diphosphate Diphosphate-Lyase (15-Cis-4,4'-Diapophytoene-Forming) (EC 2.5.1.96), encoded by ega:AL523_15525.

Steroid biosynthesis
- 2 Farnesyldiphosphate => PPi + H+ + Presqualene diphosphate in the cytosol. Farnesyl-diphosphate:farnesyl-diphosphate farnesyltransferase (EC 2.5.1.-, 2.5.1.103, 2.5.1.21), encoded by ega:AL523_15525.

superpathway of fatty acid biosynthesis initiation (E. coli)
- Malonyl-acyl-carrierprotein- => CO2 + Acetyl-ACP in the cytosol. Malonyl-[Acyl-Carrier-Protein] Carboxy-Lyase (EC 2.3.1.-, 2.3.1.41, 4.1.1.-), no gene assigned.

iron reduction and absorption
- 2 Fe2+ [extracellular] => 2 Fe2+ [cytosol]. RXN-9458.ce, no gene assigned.

L-lysine biosynthesis I
- Pyruvate + L-Aspartate4-semialdehyde => 2 H2O + H+ + Dihydrodipicolinate in the cytosol. Dihydrodipicolinic Acid Synthase (EC 4.2.1.52), no gene assigned.

poly(ribitol phosphate) wall teichoic acid biosynthesis I (B. subtilis)
- Undecaprenyl diphospho N-acetyl-glucosamine + UDP-N-acetyl-D-mannosamine => N-Acetyl-beta-D-mannosaminyl-1,4-N-acetyl-D- glucosaminyldiphosphoundecaprenol + UDP in the cytosol. Udp-N-Acetyl-D-Mannosamine:N-Acetyl-Beta-D-Glucosaminyldiphosphoundecaprenol Beta-1,4-N-Acetylmannosaminyltransferase (EC 2.4.1.187), no gene assigned.

nitrate reduction II (assimilatory)
- 6 Oxidized-ferredoxins + 2 H2O + NH3 => 6 Reduced-ferredoxins + 7 H+ + Nitrite in the cytosol. Ferredoxin-Nitrite Reductase (EC 1.7.7.1), no gene assigned.

anaerobic aromatic compound degradation (Thauera aromatica)
- Phosphate + Phenol => H2O + Phenylphosphate in the cytosol. phenol kinase, no gene assigned.

rubber biosynthesis
- Isopentenyldiphosphate + Farnesyldiphosphate => trans,trans,cis-Geranylgeranyl diphosphate + PPi + H+ in the cytosol. Farnesyl Diphosphate:Isopentenyl Diphosphate Farnesyl Cistransferase (EC 2.5.1.-), no gene assigned.

coenzyme B/coenzyme M regeneration IV (H2-dependent)
- 2 H+ + CoM + HTP + 2 Reduced-ferredoxins => CoM-S-S-CoB + 2 H2 + 2 Oxidized-ferredoxins in the cytosol. rxn42401_c (EC 1.8.98.5), no gene assigned.